Pentose and glucuronate interconversions in Alteromonas macleodii ATCC 27126
Subsystem of Path2Models BMID000000142346, a genome-scale metabolic model of Alteromonas macleodii ATCC 27126. It holds 12 reactions and 11 genes.
The model assigns no subsystems; reactions are grouped by the KEGG pathway of their KEGG reaction, so a group may be only a fragment of its pathway. Arrows are two-way because the pipeline did not curate directions.

1. D-Ribulose-5-phosphate 3-epimerase (MNXR4653_i), EC 5.1.3.1
   D-xylulose 5-phosphate(2-) <-> D-ribulose 5-phosphate(2-)  (intracellular)
   Genes: MASE_01670
   KEGG R01529

2. ATP:D-xylulose 5-phosphotransferase (MNXR35620_i), EC 2.7.1.17
   H(+) + D-xylulose 5-phosphate(2-) + ADP <-> ATP + D-Xylulose  (intracellular)
   Genes: MASE_19180
   KEGG R01639

3. D-xylose aldose-ketose-isomerase (MNXR32596_i), EC 5.3.1.5
   D-xylose <-> D-Xylulose  (intracellular)
   Genes: MASE_19175
   KEGG R01432

4. UTP:alpha-D-glucose-1-phosphate uridylyltransferase (MNXR37123_i), EC 2.7.7.9
   H(+) + diphosphate(3-) + UDP-D-glucose(2-) <-> H(+) + UTP (3-) + alpha-D-glucose 1-phosphate(2-)  (intracellular)
   Genes: MASE_04340
   KEGG R00289

5. D-glucuronate aldose-ketose-isomerase (MNXR2849_i), EC 5.3.1.12
   D-glucopyranuronate <-> D-fructuronate  (intracellular)
   Genes: MASE_11305
   KEGG R01482

6. D-Mannonate:NAD+ 5-oxidoreductase (MNXR3421_i), EC 1.1.1.57
   H(+) + NADH(2-) + D-fructuronate <-> D-mannonate + NAD(+)  (intracellular)
   Genes: MASE_11310
   KEGG R02454

7. UDP-glucose:NAD+ 6-oxidoreductase (MNXR24865_i), EC 1.1.1.22
   H2O + UDP-D-glucose(2-) + 2 NAD(+) <-> 3 H(+) + 2 NADH(2-) + UDP-alpha-D-glucuronate(3-)  (intracellular)
   Genes: MASE_16540
   KEGG R00286

8. 2-Dehydro-3-deoxy-D-gluconate:NAD+ 5-oxidoreductase (MNXR6834_i), EC 1.1.1.125, 1.1.1.127
   H(+) + NADH(2-) + 3-deoxy-D-glycero-hexo-2,5-diulosonate <-> 2-dehydro-3-deoxy-D-gluconate + NAD(+)  (intracellular)
   Genes: MASE_11270
   KEGG R01542

9. D-altronate hydro-lyase (2-dehydro-3-deoxy-D-gluconate-forming) (MNXR686_i), EC 4.2.1.7
   H2O + 2-dehydro-3-deoxy-D-gluconate <-> D-altronate  (intracellular)
   Genes: MASE_11300
   KEGG R01540

10. D-Galacturonate aldose-ketose-isomerase (MNXR55612_i), EC 5.3.1.12
   D-Tagaturonate <-> alpha-D-galacturonate  (intracellular)
   Genes: MASE_11305
   KEGG R01983

11. Pectin pectylhydrolase (MNXR35715_i), EC 3.1.1.11
   H2O + a pectin <-> methanol + Pectate  (intracellular)
   Genes: MASE_11360
   KEGG R02362, R06250

12. 5-Dehydro-4-deoxy-D-glucuronate ketol-isomerase (MNXR6566_i), EC 5.3.1.17
   5-dehydro-4-deoxy-D-glucuronate <-> 3-deoxy-D-glycero-hexo-2,5-diulosonate  (intracellular)
   Genes: MASE_11275
   KEGG R04383